SRR9206212.asm1 (Gibbons-Lab/2021_microbiome_course_data): genome-scale metabolic model of an organism or community that the file does not name
File SRR9206212.asm1.xml.gz in the GitHub repository Gibbons-Lab/2021_microbiome_course_data.
Description: This model was built with CarveMe version 1.5.1

The model has 3419 reactions, 1935 metabolites and 1174 genes. Metabolites by compartment: cytosol 1222, extracellular space 363, periplasm 350.
The model file names no subsystems; reactions are grouped by the subsystem or pathway that their identifiers have in BiGG, VMH, KEGG or MetaCyc, so a group may be only a fragment of its pathway.

Subsystems (reactions, genes):
- Exchange and demand reactions: 360, 0
- Transport, Inner Membrane: 303, 182
- Transport: 230, 226
- Fatty Acid Metabolism: 138, 11
- Cofactor and Prosthetic Group Biosynthesis: 138, 149
- Alternate Carbon Metabolism: 135, 122
- Nucleotide Salvage Pathway: 133, 80
- Transport, Outer Membrane Porin: 129, 4
- Glycerophospholipid metabolism: 103, 20
- PHAs Metabolism: 84, 4
- Inorganic Ion Transport and Metabolism: 71, 91
- Transport, extracellular: 69, 79
- Transport, Outer Membrane: 66, 2
- Amino Acid Metabolism: 65, 36
- Membrane Lipid Metabolism: 56, 27
- Reactions with no subsystem: 53, 40
- Arginine and proline metabolism: 53, 63
- Nucleotide Metabolism: 52, 23
- Oxidative Phosphorylation: 46, 65
- Cell Envelope Biosynthesis: 41, 48
- Murein Recycling: 34, 31
- Cofactor and Prosthetic Group Metabolism: 33, 44
- Glycolysis / Gluconeogenesis: 32, 60
- Methionine Metabolism: 31, 33
- Valine, leucine, and isoleucine metabolism: 28, 34
- Purine and Pyrimidine Biosynthesis: 28, 27
- Tyrosine, Tryptophan, and Phenylalanine Metabolism: 26, 38
- Amino acids and related molecules: 25, 24
- Pyruvate metabolism: 24, 33
- Transport, ABC system: 23, 21
- Nitrogen metabolism: 20, 18
- Alternate Carbon and Nitrogen source, Amines and Polyamines Metabolism: 20, 12
- Butanoate metabolism: 19, 28
- Pyrimidine metabolism: 19, 8
- Cysteine Metabolism: 18, 25
- Citric Acid Cycle: 18, 27
- Transport, solvent extrusion: 18, 6
- Carbohydrates and related molecules: 17, 18
- Threonine and Lysine Metabolism: 17, 33
- Histidine metabolism: 16, 10
- Glycine and Serine Metabolism: 16, 30
- Folate Metabolism: 16, 26
- Pentose phosphate pathway: 16, 19
- Purine metabolism: 15, 13
- Murein Biosynthesis: 15, 16
- Alternate Carbon and Nitrogen source, Dipeptide Metabolism: 14, 1
- Nucleotides and nucleic acids: 14, 6
- Carbohydrate Metabolism: 13, 10
- Lipid Metabolism: 12, 10
- Starch and sucrose metabolism: 12, 9
- ATP-driven transport: 12, 21
- Lipids: 11, 19
- Iron uptake and metabolism: 11, 5
- Xenobiotic tolerance: 11, 4
- Energy Production and Conversion: 10, 15
- Alanine and Aspartate Metabolism: 10, 18
- Aromatic Compound degradation: 10, 9
- Aromatic Compounds Degradation, B Ketoadipate pathway: 9, 6
- Lysine metabolism: 9, 8
- Valine, leucine and isoleucine degradation: 9, 23
- Alternate Carbon, Levulinate Metabolism: 8, 2
- Fructose and mannose metabolism: 8, 8
- Vitamins and Cofactor Biosynthesis: 8, 5
- Glycine, serine and threonine metabolism: 8, 20
- Glyoxylate and dicarboxylate metabolism: 8, 16
- Phosphate and sulfur: 8, 2
- Glutamate metabolism: 8, 16
- Anaplerotic Reactions: 8, 11
- Metabolite Repair: 8, 1
- Central Metabolism: 7, 7
- Lysine biosynthesis: 7, 7
- Fatty Acid Degradation: 7, 10
- Methylglyoxal Metabolism: 7, 17
- Fatty acid activation: 7, 3
- Tyrosine metabolism: 6, 3
- Propanoate metabolism: 6, 5
- Nucleotides: 6, 5
- Coenzymes and prosthetic groups: 6, 7
- Redox Metabolism: 6, 11
- Sulfur metabolism: 6, 5
- Heavy Metal Tolerance: 6, 3
- PEP-dependent transporter: 6, 14
- Membrane bioenergetics: 6, 21
- Cell Wall/Membrane/Envelope Metabolism: 6, 6
- Polyprenyl Metabolism: 6, 3
- Secondary transporters: 6, 6
- 4 hydroxyphenylacetate catabolism: 5, 1
- Other Amino Acid Metabolism: 5, 7
- Transport of unknown mechanism: 5, 1
- TCA cycle: 5, 9
- Phenylalanine, tyrosine and tryptophan biosynthesis: 5, 8
- Galactose metabolism: 5, 4
- Folate biosynthesis: 5, 4
- Glyoxylate Metabolism: 5, 6
- NAD Metabolism: 5, 7
- Alternate Carbon and Nitrogen source, D Amino acids Metabolism: 4, 1
- Selenoamino acid metabolism: 4, 3
- Thiamine metabolism: 4, 4
- Stickland Reaction: 4, 3
- Energy Metabolism: 4, 8
- Fatty acid synthesis: 4, 10
- Terpenoid backbone biosynthesis: 4, 4
- Alanine, aspartate and glutamate metabolism: 3, 3
- Amino acid metabolism: Valine, Leucine and Isoleucine biosynthesis: 3, 5
- Riboflavin metabolism: 3, 4
- Glycerolipid metabolism: 3, 12
- Tryptophan metabolism: 3, 9
- Lysine degradation: 3, 3
- One carbon pool by folate: 3, 5
- Channel-type facilitator: 3, 10
- Inositol phosphate metabolism: 3, 2
- Phenylalanine metabolism: 3, 2
- Pantothenate and CoA biosynthesis: 2, 2
- Ubiquinone and other terpenoid-quinone biosynthesis: 2, 2
- Benzoate degradation: 2, 4
- Aromatic Acid Breakdown: 2, 3
- aminophosphonate metabolism: 2, 2
- Phosphonate and phosphinate metabolism: 2, 2
- Purine metabolism (De novo): 2, 3
- Vitamin B12 and protoheme metabolism: 2, 2
- Alternate Carbon and Nitrogen source, Ectoine Metabolism: 2, 2
- ROS Detoxification: 2, 7
- Sulfite metabolism: 2, 1
- Oxidoreduction of electron transfer metabolites: 2, 4
- Glutathione metabolism: 2, 3
- Nitrite metabolism: 2, 2
- Mannan Metabolism: 2, 0
- Respiratory chain: 2, 7
- Nicotinate and nicotinamide metabolism: 2, 1
- Biomass and maintenance functions: 2, 2
- Vitamin B6 metabolism: 2, 1
- Gluconeogenesis: 2, 6
- Phosphonate and phosphate metabolism: 2, 2
- Inorganic polyphosphates metabolism: 2, 1
- Aminosugar metabolism: 2, 4
- Alternate Carbon: 1, 1
- Complex Alcohol Metabolism: 1, 1
- Urea cycle and metabolism of amino groups: 1, 2
- Alternate Carbon and Nitrogen source, Hydroxy proline metabolism: 1, 1
- PHB byosynthesis: 1, 2
- Aminosugars metabolism: 1, 1
- Alternate Carbon, Butanediol Metabolism: 1, 8
- Vitamins & Cofactor Biosynthesis: 1, 1
- Amino acid metabolism: Cysteine and Methionine metabolism: 1, 1
- IMP Biosynthesis: 1, 2
- Ubiquinone Biosynthesis: 1, 1
- Cofactor and Prosthetic Group Biosynthesis, Pantothenate and CoA Biosynthesis: 1, 1
- Pentose and glucuronate interconversions: 1, 3
- Urea cycle/amino group metabolism: 1, 2
- ARG transport: 1, 2
- Cell Envelope Biosynthesis, Cellulose Metabolism: 1, 1
- Other function: 1, 1
- Pyrimidine Biosynthesis: 1, 2
- Pyrimidine catabolism: 1, 1
- Methionine Salvage: 1, 1
- Methane metabolism: 1, 4
- Cholesterol metabolism: 1, 3
- Alternate Carbon, Ascorbate and Aldarate Metabolism: 1, 0
- Amino acid metabolism: Alanine, Aspartate and Glutamate metabolism: 1, 1
- Photorespiration/Glyoxylate Degredation: 1, 1
- Calvin cycle/Pentose phosphate pathway: 1, 1
- Phenylacetyl-CoA pathway: 1, 2
- Teichoic acid biosynthesis: 1, 2
- Aromatic Compounds Degradation, Toluene Pathway: 1, 0
- Citrate cycle (TCA cycle): 1, 1
- ICIT transport: 1, 1
- Fatty acid elongation: 1, 10
- Membrane Metabolism: 1, 2
- Cofactor and Prosthetic Group Biosynthesis, Terpenoid backbone biosynthesis: 1, 1
- Cysteine and methionine metabolism: 1, 1
- 1 2 Propanediol Catabolism: 1, 1
- Inositol Metabolism: 1, 1
- Cofactor biosynthesis: Folate biosynthesis: 1, 1
- beta-Alanine metabolism: 1, 2
- Other: 1, 0
- NO3 transport: 1, 2
- D-Arginine and D-ornithine metabolism: 1, 1
- ORN transport: 1, 1
- Porphyrin and chlorophyll metabolism: 1, 1
- Aromatic Compounds Degradation, Homogentisate pathway: 1, 1
- CoA Biosynthesis: 1, 1
- Aromatic Compounds Degradation, Phenylacetyl CoA Catabolom: 1, 1
- Translation: 1, 2
- Raffinose Metabolism: 1, 0
- FUM transport: 1, 1
- Sulfur Cysteine and methionine metabolism: 1, 1
- Thiamin Biosynthesis: 1, 1
- Amino sugar and nucleotide sugar metabolism: 1, 1
- Peptidoglycan Metabolism: 1, 1
- UREA CYCLE: 1, 1

Biomass reaction Biomass reaction: 0.000223 10-Formyltetrahydrofolate + 0.513689 L-Alanine + 0.000223 S-Adenosyl-L-methionine + 0.295792 L-Arginine + 0.241055 L-Asparagine + 0.241055 L-Aspartate + 54.1248 ATP + 0.005205 Calcium + 0.005205 Chloride + 0.000576 Coenzyme A + 0.0001 Co2+ + 0.133508 CTP + 0.000709 Copper + 0.09158 L-Cysteine + 0.026166 DATP + 0.027017 DCTP + 0.027017 DGTP + 0.026166 DTTP + 0.000223 Flavin adenine dinucleotide oxidized + 0.006715 Fe2+ + 0.007808 Iron (Fe3+) + 0.26316 L-Glutamine + 0.26316 L-Glutamate + 0.612638 Glycine + 0.215096 GTP + 48.6015 H2O + 0.094738 L-Histidine + 0.290529 L-Isoleucine + 0.195193 Potassium + 0.450531 L-Leucine + 0.343161 L-Lysine + 0.153686 L-Methionine + 0.008675 Magnesium + 0.000223 5,10-Methylenetetrahydrofolate + 0.000691 Manganese + 0.0001 Menaquinol 8 + 0.001831 Nicotinamide adenine dinucleotide + 0.000447 Nicotinamide adenine dinucleotide phosphate + 0.185265 L-Phenylalanine + 0.221055 L-Proline + 0.000223 Pyridoxal 5'-phosphate + 0.000223 Riboflavin C17H20N4O6 + 0.215792 L-Serine + 0.004338 Sulfate + 0.000223 5,6,7,8-Tetrahydrofolate + 0.000223 Thiamine diphosphate + 0.253687 L-Threonine + 0.056843 L-Tryptophan + 0.137896 L-Tyrosine + 0.1 Undecaprenyl-diphospho-N-acetylmuramoyl-(N-acetylglucosamine)-L-ala-D-glu-meso-2,6-diaminopimeloyl-D-ala-D-ala + 0.144104 UTP + 0.423162 L-Valine + 0.000341 Zinc => 53.95 ADP + 53.95 H+ + 53.9457 Phosphate + 0.773903 Diphosphate